One subsystem of blankName (saracardoso/Metabolic_Models), a genome-scale metabolic model of Homo sapiens: 572 reactions and 55 genes (part 2 of 4).

143. efflux of 2-hydroxy-atorvastatin-acid into bile
   ATP [cytosol] + H2O [cytosol] + 2-hydroxy-atorvastatin-acid / ortho-hydroxy-atorvastatin acid [cytosol] → ADP [cytosol] + H+ [cytosol] + Pi [cytosol] + 2-hydroxy-atorvastatin-acid / ortho-hydroxy-atorvastatin acid [extracellular]
   Genes: ABCC2 or ABCB1
   Evidence: PMID 17470524, 16258024 Closed in the default model.

144. uptake of 2-hydroxy-atorvastatin-acid into hepatocytes
   HCO3- [cytosol] + 2-hydroxy-atorvastatin-acid / ortho-hydroxy-atorvastatin acid [extracellular] → HCO3- [extracellular] + 2-hydroxy-atorvastatin-acid / ortho-hydroxy-atorvastatin acid [cytosol]
   Genes: SLCO1B1 or SLCO2B1 Closed in the default model.

145. efflux of 2-hydroxy-atorvastatin-acid into portal blood
   2-hydroxy-atorvastatin-acid / ortho-hydroxy-atorvastatin acid [cytosol] → 2-hydroxy-atorvastatin-acid / ortho-hydroxy-atorvastatin acid [extracellular]
   Evidence: PMID 14531725, 9804052, 12036392, 18720283 Closed in the default model.

146. efflux of 2-hydroxy-atorvastatin-lactone into bile
   ATP [cytosol] + H2O [cytosol] + 2-hydroxy-atorvastatin-lactone / ortho-hydroxy-atorvastatin lactone [cytosol] → ADP [cytosol] + H+ [cytosol] + Pi [cytosol] + 2-hydroxy-atorvastatin-lactone / ortho-hydroxy-atorvastatin lactone [extracellular]
   Genes: ABCC2 or ABCB1
   Evidence: PMID 17470524, 16258024 Closed in the default model.

147. uptake of 2-hydroxy-atorvastatin-lactone into hepatocytes
   HCO3- [cytosol] + 2-hydroxy-atorvastatin-lactone / ortho-hydroxy-atorvastatin lactone [extracellular] → HCO3- [extracellular] + 2-hydroxy-atorvastatin-lactone / ortho-hydroxy-atorvastatin lactone [cytosol]
   Genes: SLCO1B1 or SLCO2B1 Closed in the default model.

148. efflux of 2-hydroxy-atorvastatin-lactone into portal blood
   2-hydroxy-atorvastatin-lactone / ortho-hydroxy-atorvastatin lactone [cytosol] → 2-hydroxy-atorvastatin-lactone / ortho-hydroxy-atorvastatin lactone [extracellular]
   Evidence: PMID 14531725, 9804052, 12036392, 18720283 Closed in the default model.

149. oxidation of atorvastatin acid to 4-hydroxy-atorvastatin-acid in hepatocytes, EC 1.14.13.-, 1.14.14.1
   H+ + NADPH + O2 + atorvastatin-acid → H2O + NADP+ + 4-hydroxy-atorvastatin-acid / para-hydroxy-atorvastatin acid  (endoplasmic reticulum)
   Genes: CYP3A5 or CYP2C8 or CYP3A4
   Evidence: PMID 14531725, 9804052, 12036392, 15998357, 16388406, 18720283 Closed in the default model.

150. 4HATVACIDitr
   4-hydroxy-atorvastatin-acid / para-hydroxy-atorvastatin acid [endoplasmic reticulum] → 4-hydroxy-atorvastatin-acid / para-hydroxy-atorvastatin acid [cytosol] Closed in the default model.

151. efflux of 4-hydroxy-atorvastatin-acid into bile
   ATP [cytosol] + H2O [cytosol] + 4-hydroxy-atorvastatin-acid / para-hydroxy-atorvastatin acid [cytosol] → ADP [cytosol] + H+ [cytosol] + Pi [cytosol] + 4-hydroxy-atorvastatin-acid / para-hydroxy-atorvastatin acid [extracellular]
   Genes: ABCC2 or ABCB1
   Evidence: PMID 17470524, 16258024 Closed in the default model.

152. uptake of 4-hydroxy-atorvastatin-acid into hepatocytes
   HCO3- [cytosol] + 4-hydroxy-atorvastatin-acid / para-hydroxy-atorvastatin acid [extracellular] → HCO3- [extracellular] + 4-hydroxy-atorvastatin-acid / para-hydroxy-atorvastatin acid [cytosol]
   Genes: SLCO1B1 or SLCO2B1 Closed in the default model.

153. efflux of 4-hydroxy-atorvastatin-acid into portal blood
   4-hydroxy-atorvastatin-acid / para-hydroxy-atorvastatin acid [cytosol] → 4-hydroxy-atorvastatin-acid / para-hydroxy-atorvastatin acid [extracellular]
   Evidence: PMID 14531725, 9804052, 12036392, 18720283 Closed in the default model.

154. conversion of 4-hydroxy-atorvastatin-lactone to its acid form in hepatocytes
   ATP + 4-hydroxy-atorvastatin-acid / para-hydroxy-atorvastatin acid → AMP + PPi + 4-hydroxy-atorvastatin-lactone / para-hydroxy-atorvastatin lactone  (cytosol)
   Evidence: PMID 11038166, 14531725, 11950779 Closed in the default model.

155. conversion of 4-hydroxy-atorvastatin-lactone to its acid form in hepatocytes, EC 3.1.1.2
   H2O + 4-hydroxy-atorvastatin-lactone / para-hydroxy-atorvastatin lactone → H+ + 4-hydroxy-atorvastatin-acid / para-hydroxy-atorvastatin acid  (cytosol)
   Genes: PON3
   Evidence: PMID 11038166, 14531725, 11950779 Closed in the default model.

156. efflux of 4-hydroxy-atorvastatin-lactone into bile
   ATP [cytosol] + H2O [cytosol] + 4-hydroxy-atorvastatin-lactone / para-hydroxy-atorvastatin lactone [cytosol] → ADP [cytosol] + H+ [cytosol] + Pi [cytosol] + 4-hydroxy-atorvastatin-lactone / para-hydroxy-atorvastatin lactone [extracellular]
   Genes: ABCC2 or ABCB1
   Evidence: PMID 17470524, 16258024 Closed in the default model.

157. uptake of 4-hydroxy-atorvastatin-lactone into hepatocytes
   HCO3- [cytosol] + 4-hydroxy-atorvastatin-lactone / para-hydroxy-atorvastatin lactone [extracellular] → HCO3- [extracellular] + 4-hydroxy-atorvastatin-lactone / para-hydroxy-atorvastatin lactone [cytosol]
   Genes: SLCO1B1 or SLCO2B1 Closed in the default model.

158. efflux of 4-hydroxy-atorvastatin-lactone into portal blood
   4-hydroxy-atorvastatin-lactone / para-hydroxy-atorvastatin lactone [cytosol] → 4-hydroxy-atorvastatin-lactone / para-hydroxy-atorvastatin lactone [extracellular]
   Evidence: PMID 14531725, 9804052, 12036392, 18720283 Closed in the default model.

159. glucuronidation of atorvastatin to atorvastatin acyl glucuronide (G2) in hepatocytes, EC 2.4.1.17
   UDP-glucuronate + atorvastatin-acid → UDP + atorvastatin-acyl-glucuronide / G2  (endoplasmic reticulum)
   Genes: UGT2B7 or UGT1A1 or UGT1A8 or UGT1A3 or UGT1A4
   Evidence: PMID 17470524 Closed in the default model.

160. spontaneous conversion of glucuronide (G2) to lactone form of atorvastatin
   atorvastatin-acyl-glucuronide / G2 → glucuronate + atorvastatin-lactone  (endoplasmic reticulum)
   Evidence: PMID 17470524 Closed in the default model.

161. oxidation of atorvastatin lactone to 2-hydroxy-atorvastatin-lactone in hepatocytes, EC 1.14.13.-, 1.14.14.1
   H+ + NADPH + O2 + atorvastatin-lactone → H2O + NADP+ + 2-hydroxy-atorvastatin-lactone / ortho-hydroxy-atorvastatin lactone  (endoplasmic reticulum)
   Genes: CYP3A5 or CYP3A4
   Evidence: PMID 14531725, 9804052, 12036392, 15998357, 16388406, 18720283 Closed in the default model.

162. glucuronidation of 2-hydroxy-atorvastatin-lactone in hepatocytes, EC 2.4.1.17
   UDP-glucuronate + 2-hydroxy-atorvastatin-lactone / ortho-hydroxy-atorvastatin lactone → H+ + UDP + 2-hydroxy-atorvastatin-lactone-glucuronide  (endoplasmic reticulum)
   Genes: UGT1A3 or UGT1A4
   Evidence: PMID 17470524, 16258024 Closed in the default model.

163. 2HATVLACGLUCitr
   2-hydroxy-atorvastatin-lactone-glucuronide [endoplasmic reticulum] → 2-hydroxy-atorvastatin-lactone-glucuronide [cytosol] Closed in the default model.

164. efflux of 2-hydroxy-atorvastatin-lactone-glucuronide into bile
   ATP [cytosol] + H2O [cytosol] + 2-hydroxy-atorvastatin-lactone-glucuronide [cytosol] → ADP [cytosol] + H+ [cytosol] + Pi [cytosol] + 2-hydroxy-atorvastatin-lactone-glucuronide [extracellular]
   Genes: ABCC2 or ABCB1
   Evidence: PMID 17470524, 16258024 Closed in the default model.

165. oxidation of atorvastatin lactone to 4-hydroxy-atorvastatin-lactone in hepatocytes, EC 1.14.13.-, 1.14.14.1
   H+ + NADPH + O2 + atorvastatin-lactone → H2O + NADP+ + 4-hydroxy-atorvastatin-lactone / para-hydroxy-atorvastatin lactone  (endoplasmic reticulum)
   Genes: CYP3A5 or CYP3A4
   Evidence: PMID 14531725, 9804052, 12036392, 15998357, 16388406, 18720283 Closed in the default model.

166. 4HATVLACitr
   4-hydroxy-atorvastatin-lactone / para-hydroxy-atorvastatin lactone [endoplasmic reticulum] → 4-hydroxy-atorvastatin-lactone / para-hydroxy-atorvastatin lactone [cytosol] Closed in the default model.

167. glucuronidation of atorvastatin lactone to atorvastain lactone ether glucuronide (G3) in hepatocytes, EC 2.4.1.17
   UDP-glucuronate + atorvastatin-lactone → H+ + UDP + atorvastatin-lactone-ether-glucuronide / G3  (endoplasmic reticulum)
   Genes: UGT2B7 or UGT1A1 or UGT1A8 or UGT1A3 or UGT1A4
   Evidence: PMID 17470524 Closed in the default model.

168. spontaneous conversion of atorvastain lactone ether glucuronide (G3) to atorvastatin-lactone in hepatocytes
   H2O + atorvastatin-lactone-ether-glucuronide / G3 → glucuronate + atorvastatin-lactone  (endoplasmic reticulum)
   Evidence: PMID 17470524 Closed in the default model.

169. glucuronidation of atorvastatin to atorvastatin ether glucuronide (G1) in hepatocytes, EC 2.4.1.17
   2 UDP-glucuronate + atorvastatin-acid → 2 H+ + 2 UDP + atorvastatin-ether-glucuronide -G1  (endoplasmic reticulum)
   Genes: UGT1A9 or UGT1A3 or UGT1A4
   Evidence: PMID 17470524 Closed in the default model.

170. spontaneous conversion of atorvastatin ether glucuronide (G1) to atorvastatin-acid
   2 H2O + atorvastatin-ether-glucuronide -G1 → 2 glucuronate + atorvastatin-acid  (endoplasmic reticulum)
   Evidence: PMID 17470524 Closed in the default model.

171. efflux of atorvastatin lactone by P-gp from the enterocytes into lumen, EC 3.6.3.44
   ATP [cytosol] + H2O [cytosol] + atorvastatin-lactone [cytosol] → ADP [cytosol] + H+ [cytosol] + Pi [cytosol] + atorvastatin-lactone [extracellular]
   Genes: ABCB1
   Evidence: PMID 15616150 Closed in the default model.

172. uptake of atorvastatin-lactone into hepatocytes
   HCO3- [cytosol] + atorvastatin-lactone [extracellular] → HCO3- [extracellular] + atorvastatin-lactone [cytosol]
   Genes: SLCO1B1 or SLCO2B1 Closed in the default model.

173. ATVLACitr
   atorvastatin-lactone [cytosol] → atorvastatin-lactone [endoplasmic reticulum] Closed in the default model.

174. passive diffusion of atorvastatin lactone into hepatocytes
   atorvastatin-lactone [extracellular] → atorvastatin-lactone [cytosol]
   Evidence: PMID 21710988, 14531725 Closed in the default model.

175. exit of rosuvastatin into hepatic vein
   rosuvastatin [cytosol] → rosuvastatin [extracellular]
   Evidence: PMID 11256847, 14693307 Closed in the default model.

176. RSVitr
   rosuvastatin [cytosol] → rosuvastatin [endoplasmic reticulum] Closed in the default model.

177. demethylation of rosuvastatin in hepatocytes, EC 1.14.13.-
   H+ + NADPH + O2 + 2 SAH + rosuvastatin → H2O2 + NADP+ + 2 SAM + N-desmethyl-rosuvastatin  (endoplasmic reticulum)
   Genes: CYP2C9 or CYP2C19
   Evidence: PMID 14693307, 11256847, 22108655 Closed in the default model.

178. glucuronidation of rosuvastatin in hepatocytes
   2 UDP-glucuronate + rosuvastatin → 2 UDP + rosuvastatin-glucuronide  (endoplasmic reticulum)
   Evidence: PMID 14693307, 11256847, 22108655 Closed in the default model.

179. spontaneous conversion to rosuvastatin-5S-lactone in hepatocytes
   rosuvastatin-glucuronide → 2 glucuronate + rosuvastatin-5S-lactone  (endoplasmic reticulum)
   Evidence: PMID 14693307, 11256847, 22108655, 11950779, 15801541 Closed in the default model.

180. beta-glucuronidase of rosuvastatin-glucuronide in hepatocytes
   2 H2O + rosuvastatin-glucuronide → 2 glucuronate + 2 H+ + rosuvastatin  (endoplasmic reticulum)
   Evidence: PMID 14693307, 11256847, 22108655, 11950779, 15801541 Closed in the default model.

181. efflux of thiomethyl-sulphoxide-acetaminophen-glucuronide into hepatic vein
   ATP [cytosol] + H2O [cytosol] + thiomethyl-sulphoxide-acetaminophen-glucuronide [cytosol] → ADP [cytosol] + H+ [cytosol] + Pi [cytosol] + thiomethyl-sulphoxide-acetaminophen-glucuronide [extracellular]
   Evidence: PMID 1026559, 11215692 Closed in the default model.

182. 3HPVSCOAitm
   3'-S-hydroxy-pravastatin-CoA [mitochondria] ⇌ 3'-S-hydroxy-pravastatin-CoA [cytosol]

183. 3HPVSCOAitx
   3'-S-hydroxy-pravastatin-CoA [cytosol] → 3'-S-hydroxy-pravastatin-CoA [peroxisome] Closed in the default model.

184. beta oxidation of 3-S-hydroxy-pravastatin-CoA to tetranor-CoA in hepatocytes, peroxisomes, EC 1.3.3.6, 4.2.1.17, 1.1.1.35, 2.3.1.16
   2 CoA + 2 H2O + 2 NAD+ + O2 + 3'-S-hydroxy-pravastatin-CoA → 2 acetyl-CoA + 2 H+ + 2 H2O2 + 2 NADH + 3'-S-hydroxy-pravastatin-tetranor-CoA  (peroxisome)
   Genes: ACAA1 or EHHADH or HSD17B4 or ACOX1
   Evidence: PMID 1680649 Closed in the default model.

185. 3HPVSTETCOAitx
   3'-S-hydroxy-pravastatin-tetranor-CoA [peroxisome] → 3'-S-hydroxy-pravastatin-tetranor-CoA [cytosol] Closed in the default model.

186. 3ISPVSitr
   3-alpha-iso-pravastatin [endoplasmic reticulum] → 3-alpha-iso-pravastatin [cytosol] Closed in the default model.

187. efflux of 3-alpha-iso-pravastatin into bile
   ATP [cytosol] + H2O [cytosol] + 3-alpha-iso-pravastatin [cytosol] → ADP [cytosol] + H+ [cytosol] + Pi [cytosol] + 3-alpha-iso-pravastatin [extracellular]
   Genes: ABCC2 or ABCB11 or ABCG2
   Evidence: PMID 16714062, 17177112 Closed in the default model.

188. uptake of 3-alpha-iso-pravastatin by hepatocytes
   HCO3- [cytosol] + 3-alpha-iso-pravastatin [extracellular] → HCO3- [extracellular] + 3-alpha-iso-pravastatin [cytosol]
   Genes: SLCO1B1 or SLCO2B1
   Evidence: PMID 17177112 Closed in the default model.

189. 3-alpha-iso-pravastatin exit into portal blood
   3-alpha-iso-pravastatin [cytosol] → 3-alpha-iso-pravastatin [extracellular]
   Evidence: PMID 11192473 Closed in the default model.

190. 3OHACMPitr
   3-hydroxy-acetaminophen [cytosol] → 3-hydroxy-acetaminophen [endoplasmic reticulum] Closed in the default model.

191. 5OHFVSGLUitr
   5-hydroxy-fluvastatin-glucuronide [cytosol] → 5-hydroxy-fluvastatin-glucuronide [endoplasmic reticulum] Closed in the default model.

192. 6CSMVitr
   6'-beta-carboxy-simvastatin-lactone form [cytosol] → 6'-beta-carboxy-simvastatin-lactone form [endoplasmic reticulum] Closed in the default model.

193. 6HMSMVitr
   6'-beta-hydroxy-methyl-simvastatin-lactone form [cytosol] → 6'-beta-hydroxy-methyl-simvastatin-lactone form [endoplasmic reticulum] Closed in the default model.

194. 6OHFVSitr
   6-hydroxy-fluvastatin [cytosol] → 6-hydroxy-fluvastatin [endoplasmic reticulum] Closed in the default model.

195. 6OHFVSGLUitr
   6-hydroxy-fluvastatin-glucuronide [cytosol] → 6-hydroxy-fluvastatin-glucuronide [endoplasmic reticulum] Closed in the default model.

196. AM1ACCSitr
   AM1Ac (cyclosporine) [cytosol] → AM1Ac (cyclosporine) [endoplasmic reticulum] Closed in the default model.

197. AM1CGLCitr
   AM1c-glucuronide (cyclosporine) [cytosol] → AM1c-glucuronide (cyclosporine) [endoplasmic reticulum] Closed in the default model.

198. CARIBUPGLU_Sitr
   S-carboxy ibuprofen glucuronide [cytosol] → S-carboxy ibuprofen glucuronide [endoplasmic reticulum] Closed in the default model.

199. CRVSM31itr
   cerivastatin-M31 [cytosol] → cerivastatin-M31 [endoplasmic reticulum] Closed in the default model.

200. DEOXFVSitx
   deoxy-fluvastatin-dinor [cytosol] → deoxy-fluvastatin-dinor [peroxisome] Closed in the default model.

201. DESFVSitr
   N-desisopropyl-fluvastatin [cytosol] → N-desisopropyl-fluvastatin [endoplasmic reticulum] Closed in the default model.

202. EPOXTACitr
   31-O-Desmethyl,19-Hydroxy,37, 39-Epoxy-tacrolimus [cytosol] → 31-O-Desmethyl,19-Hydroxy,37, 39-Epoxy-tacrolimus [endoplasmic reticulum] Closed in the default model.

203. FVSTETitr
   des-isopropyl-dihydro-fluvastatin-tetranor [cytosol] → des-isopropyl-dihydro-fluvastatin-tetranor [endoplasmic reticulum] Closed in the default model.

204. glucuronidation of des-isopropyl-dihydro-fluvastatin-tetranor
   UDP-glucuronate + des-isopropyl-dihydro-fluvastatin-tetranor → H+ + UDP + des-isopropyl-dihydro-fluvastatin-tetranor-glucuronide  (endoplasmic reticulum)
   Evidence: PMID 8104114 Closed in the default model.

205. FVSTETGLUitr
   des-isopropyl-dihydro-fluvastatin-tetranor-glucuronide [cytosol] → des-isopropyl-dihydro-fluvastatin-tetranor-glucuronide [endoplasmic reticulum] Closed in the default model.

206. GLC3MEACPitr
   glucuronide-conjugate of 3-methoxy-acetaminophen [cytosol] → glucuronide-conjugate of 3-methoxy-acetaminophen [endoplasmic reticulum] Closed in the default model.

207. GTACMPitr
   glucuronide-thiomethyl-acetaminophen conjugate [cytosol] → glucuronide-thiomethyl-acetaminophen conjugate [endoplasmic reticulum] Closed in the default model.

208. LSTN1GLUCitr
   Losartan-N1-glucuronide [cytosol] → Losartan-N1-glucuronide [endoplasmic reticulum] Closed in the default model.

209. LSTNM1itr
   Losartan-M1 [cytosol] → Losartan-M1 [endoplasmic reticulum] Closed in the default model.

210. LSTNM2itr
   Losartan-M2 [cytosol] → Losartan-M2 [endoplasmic reticulum] Closed in the default model.

211. LSTNM4itr
   Losartan-M4 (glucuronide derivative) [cytosol] → Losartan-M4 (glucuronide derivative) [endoplasmic reticulum] Closed in the default model.

212. LSTNM5itr
   Losartan-M5 [cytosol] → Losartan-M5 [endoplasmic reticulum] Closed in the default model.

213. NDERSVitr
   N-desmethyl-rosuvastatin [cytosol] → N-desmethyl-rosuvastatin [endoplasmic reticulum] Closed in the default model.

214. PTVSTM3itr
   pitavastatin-M3 [cytosol] → pitavastatin-M3 [endoplasmic reticulum] Closed in the default model.

215. RSVLACitr
   rosuvastatin-5S-lactone [cytosol] → rosuvastatin-5S-lactone [endoplasmic reticulum] Closed in the default model.

216. TMDM3itr
   Torasemide-M3 [cytosol] → Torasemide-M3 [endoplasmic reticulum] Closed in the default model.

217. TMDM5itr
   Torasemide-M5 [cytosol] → Torasemide-M5 [endoplasmic reticulum] Closed in the default model.

218. TSACMGLUCitr
   thiomethyl-sulphoxide-acetaminophen-glucuronide [cytosol] → thiomethyl-sulphoxide-acetaminophen-glucuronide [endoplasmic reticulum] Closed in the default model.

219. H2O2itr
   H2O2 [endoplasmic reticulum] → H2O2 [cytosol]
   MetaNetX MNXR98640 Closed in the default model.

220. UDPRIBc
   H2O + NAD+ + UDP-glucuronate → CO2 + NADH + udp-ribose  (cytosol) Closed in the default model.

221. PAPSitr
   PAPS [endoplasmic reticulum] → PAPS [cytosol] Closed in the default model.

222. sulphation of acetaminophen in hepatocytes, EC 2.8.2.1
   PAPS + acetaminophen/paracetamol → H+ + PAP + sulphate-conjugate-acetaminophen  (cytosol)
   Genes: SULT1A1
   Evidence: PMID 2088871, 11535246, 9194521, 11215692 Closed in the default model.

223. efflux of acetaminophen-sulphate into hepatic vein
   ATP [cytosol] + H2O [cytosol] + sulphate-conjugate-acetaminophen [cytosol] → ADP [cytosol] + H+ [cytosol] + Pi [cytosol] + sulphate-conjugate-acetaminophen [extracellular]
   Genes: ABCC3 or ABCC4
   Evidence: PMID 17640958 Closed in the default model.

224. conjugation of cyclosporine with sulphate for excretion in hepatocytes
   PAPS + cyclosporine → H+ + PAP + cyclosporine-sulphate  (cytosol)
   Evidence: PMID 8361996 Closed in the default model.

225. efflux of cyclosporine-sulphate into bile
   ATP [cytosol] + H2O [cytosol] + cyclosporine-sulphate [cytosol] → ADP [cytosol] + H+ [cytosol] + Pi [cytosol] + cyclosporine-sulphate [extracellular]
   Evidence: PMID 8361996, 8595701, 3276417, 1788988 Closed in the default model.

226. efflux of cyclosporine-sulphate into hepatic vein
   cyclosporine-sulphate [cytosol] → cyclosporine-sulphate [extracellular]
   Evidence: PMID 8361996, 8595701, 3276417, 1788988 Closed in the default model.

227. sulphation of thiomethyl-acetaminophen conjugate in hepatocytes
   PAPS + thiomethyl-conjugate-acetaminophen → H+ + PAP + sulphate-conjugate of thiomethyl-acetaminophen  (cytosol)
   Evidence: PMID 1026559 Closed in the default model.

228. efflux of sulphate-thiomethyl-acetaminophen conjugate into hepatic vein
   ATP [cytosol] + H2O [cytosol] + sulphate-conjugate of thiomethyl-acetaminophen [cytosol] → ADP [cytosol] + H+ [cytosol] + Pi [cytosol] + sulphate-conjugate of thiomethyl-acetaminophen [extracellular]
   Evidence: PMID 1026559, 11215692 Closed in the default model.

229. sulphation of thiomethyl-sulphoxide-conjugate of acetaminophen in hepatocytes
   PAPS + thiomethyl-sulphoxide-conjugate-acetaminophen → H+ + PAP + thiomethyl-sulphoxide-acetaminophen-sulphate  (cytosol)
   Evidence: PMID 1026559 Closed in the default model.

230. efflux of thiomethyl-sulphoxide-acetaminophen-sulphate into hepatic vein
   ATP [cytosol] + H2O [cytosol] + thiomethyl-sulphoxide-acetaminophen-sulphate [cytosol] → ADP [cytosol] + H+ [cytosol] + Pi [cytosol] + thiomethyl-sulphoxide-acetaminophen-sulphate [extracellular]
   Evidence: PMID 1026559, 11215692 Closed in the default model.

231. oxidation of tacrolimus in hepatocytes, EC 1.14.13.-, 1.14.14.1
   H+ + NADPH + O2 + Tacrolimus → H2O + NADP+ + 12-HT or M-VI, 12-hydroxy tacrolimus  (endoplasmic reticulum)
   Genes: CYP3A5 or CYP3A4
   Evidence: PMID 16501005, 12190331, 7536652, 1382896, 17965516 Closed in the default model.

232. 12HTACRitr
   12-HT or M-VI, 12-hydroxy tacrolimus [endoplasmic reticulum] → 12-HT or M-VI, 12-hydroxy tacrolimus [cytosol] Closed in the default model.

233. efflux of 12-hydroxy tacrolimus into intestinal lumen by ABC transporter
   ATP [cytosol] + H2O [cytosol] + 12-HT or M-VI, 12-hydroxy tacrolimus [cytosol] → ADP [cytosol] + H+ [cytosol] + Pi [cytosol] + 12-HT or M-VI, 12-hydroxy tacrolimus [extracellular]
   Evidence: PMID 12190331 Closed in the default model.

234. exit of 12-hydroxy tacrolimus into portal blood
   12-HT or M-VI, 12-hydroxy tacrolimus [cytosol] → 12-HT or M-VI, 12-hydroxy tacrolimus [extracellular]
   Evidence: PMID 12676880, 8732283, 12676880 Closed in the default model.

235. demethylation of 13-O-desmethyl-tacrolimus to 13,31-O-Didesmethyl-tacrolimus in hepatocytes
   H+ + SAH + 13-O-desmethyl tacrolimus, 13-DMT or M-I → SAM + 13,31-O-Didesmethyl-tacrolimus  (endoplasmic reticulum)
   Evidence: PMID 12190331, 7536652, 17965516 Closed in the default model.

236. 13HTACRitr
   13,31-O-Didesmethyl-tacrolimus [endoplasmic reticulum] → 13,31-O-Didesmethyl-tacrolimus [cytosol] Closed in the default model.

237. efflux of 13,31-O-Didesmethyl-tacrolimus into bile
   ATP [cytosol] + H2O [cytosol] + 13,31-O-Didesmethyl-tacrolimus [cytosol] → ADP [cytosol] + H+ [cytosol] + Pi [cytosol] + 13,31-O-Didesmethyl-tacrolimus [extracellular]
   Evidence: PMID 10348790, 17965516, 12190331, 7534100 Closed in the default model.

238. exit of 13,31-O-Didesmethyl-tacrolimus into hepatic vein
   13,31-O-Didesmethyl-tacrolimus [cytosol] → 13,31-O-Didesmethyl-tacrolimus [extracellular]
   Evidence: PMID 10348790, 17965516, 12190331, 7534100 Closed in the default model.

239. demethylation of 31-O-desmethyl-tacrolimus to 13,31-O-Didesmethyl-tacrolimus in hepatocytes
   H+ + SAH + 31-DMT or M-II, 31-O-desmethyl tacrolimus → SAM + 13,31-O-Didesmethyl-tacrolimus  (endoplasmic reticulum)
   Evidence: PMID 12190331, 7536652, 17965516 Closed in the default model.

240. demthylation of tacrolimus to 13-O-desmethyl tacrolimus in hepatocytes
   H+ + SAH + Tacrolimus → SAM + 13-O-desmethyl tacrolimus, 13-DMT or M-I  (endoplasmic reticulum)
   Evidence: PMID 16501005, 12190331, 7536652, 1382896 Closed in the default model.

241. demthylation of 13-O-desmethyl tacrolimus to 13,15-O-didesmethyl tacrolimus in hepatocytes
   H+ + SAH + 13-O-desmethyl tacrolimus, 13-DMT or M-I → SAM + 13,15-O-didesmethyl tacrolimus  (endoplasmic reticulum)
   Evidence: PMID 16501005, 12190331, 7536652, 1382896 Closed in the default model.

242. 1513TACRitr
   13,15-O-didesmethyl tacrolimus [endoplasmic reticulum] → 13,15-O-didesmethyl tacrolimus [cytosol] Closed in the default model.

243. efflux of 13,15-O-didesmethyl tacrolimus into intestinal lumen by ABC transporter
   ATP [cytosol] + H2O [cytosol] + 13,15-O-didesmethyl tacrolimus [cytosol] → ADP [cytosol] + H+ [cytosol] + Pi [cytosol] + 13,15-O-didesmethyl tacrolimus [extracellular]
   Evidence: PMID 12190331 Closed in the default model.

244. exit of 13,15-O-didesmethyl tacrolimus into portal blood
   13,15-O-didesmethyl tacrolimus [cytosol] → 13,15-O-didesmethyl tacrolimus [extracellular]
   Evidence: PMID 12676880, 8732283, 12676880 Closed in the default model.

245. 13DMTitr
   13-O-desmethyl tacrolimus, 13-DMT or M-I [endoplasmic reticulum] → 13-O-desmethyl tacrolimus, 13-DMT or M-I [cytosol] Closed in the default model.

246. efflux of 13-O-desmethyl tacrolimus into intestinal lumen by ABC transporter
   ATP [cytosol] + H2O [cytosol] + 13-O-desmethyl tacrolimus, 13-DMT or M-I [cytosol] → ADP [cytosol] + H+ [cytosol] + Pi [cytosol] + 13-O-desmethyl tacrolimus, 13-DMT or M-I [extracellular]
   Evidence: PMID 12190331 Closed in the default model.

247. exit of 13-O-desmethyl tacrolimus into portal blood
   13-O-desmethyl tacrolimus, 13-DMT or M-I [cytosol] → 13-O-desmethyl tacrolimus, 13-DMT or M-I [extracellular]
   Evidence: PMID 12676880, 8732283, 12676880 Closed in the default model.

248. oxidation of 4-OH-midazolam to 1,4-Dihydroxy-midazolam in hepatocytes, EC 1.14.13.-, 1.14.14.1
   H+ + NADPH + O2 + 4-OH-midazolam → H2O + NADP+ + 1,4-Dihydroxy-midazolam  (endoplasmic reticulum)
   Genes: CYP3A5 or CYP3A4
   Evidence: PMID 8689807, 3196361, 8185679, 18256203, 17635335 Closed in the default model.

249. 14HMDZitr
   1,4-Dihydroxy-midazolam [endoplasmic reticulum] → 1,4-Dihydroxy-midazolam [cytosol] Closed in the default model.

250. efflux of 1,4-Dihydroxy-midazolam into hepatic vein
   1,4-Dihydroxy-midazolam [cytosol] → 1,4-Dihydroxy-midazolam [extracellular]
   Evidence: PMID 18256203, 7199324 Closed in the default model.

251. oxidation of 1-OH-midazolam to 1,4-Dihydroxy-midazolam in hepatocytes, EC 1.14.13.-, 1.14.14.1
   H+ + NADPH + O2 + 1'-OH-midazolam → H2O + NADP+ + 1,4-Dihydroxy-midazolam  (endoplasmic reticulum)
   Genes: CYP3A5 or CYP3A4
   Evidence: PMID 8689807, 3196361, 8185679, 18256203, 17635335 Closed in the default model.

252. demthylation of 15-O-desmethyl tacrolimus to 13,15-O-didesmethyl tacrolimus in hepatocytes
   H+ + SAH + 15-DMT or M-III, 15-O-desmethyl tacrolimus → SAM + 13,15-O-didesmethyl tacrolimus  (endoplasmic reticulum)
   Evidence: PMID 12190331, 7536652, 17965516 Closed in the default model.

253. demethylation of 15-O-desmethyl tacrolimus to 15, 31-O-Didesmethyl-tacrolimus in hepatocytes
   H+ + SAH + 15-DMT or M-III, 15-O-desmethyl tacrolimus → SAM + 15,31-O-Didesmethyl-tacrolimus  (endoplasmic reticulum)
   Evidence: PMID 12190331, 7536652, 17965516 Closed in the default model.

254. 1531TACRitr
   15,31-O-Didesmethyl-tacrolimus [endoplasmic reticulum] → 15,31-O-Didesmethyl-tacrolimus [cytosol] Closed in the default model.

255. efflux of 15, 31-O-Didesmethyl-tacrolimus into bile
   ATP [cytosol] + H2O [cytosol] + 15,31-O-Didesmethyl-tacrolimus [cytosol] → ADP [cytosol] + H+ [cytosol] + Pi [cytosol] + 15,31-O-Didesmethyl-tacrolimus [extracellular]
   Evidence: PMID 10348790, 17965516, 12190331, 7534100 Closed in the default model.

256. exit of 15, 31-O-Didesmethyl-tacrolimus into hepatic vein
   15,31-O-Didesmethyl-tacrolimus [cytosol] → 15,31-O-Didesmethyl-tacrolimus [extracellular]
   Evidence: PMID 10348790, 17965516, 12190331, 7534100 Closed in the default model.

257. demethylation of 31-O-desmethyl tacrolimus to 15, 31-O-Didesmethyl-tacrolimus in hepatocytes
   H+ + SAH + 31-DMT or M-II, 31-O-desmethyl tacrolimus → SAM + 15,31-O-Didesmethyl-tacrolimus  (endoplasmic reticulum)
   Evidence: PMID 12190331, 7536652, 17965516 Closed in the default model.

258. demethylation of tacrolimus to 15-O-desmethyl tacrolimus in hepatocytes
   H+ + SAH + Tacrolimus → SAM + 15-DMT or M-III, 15-O-desmethyl tacrolimus  (endoplasmic reticulum)
   Evidence: PMID 16501005, 12190331, 7536652, 1382896 Closed in the default model.

259. 15DMTitr
   15-DMT or M-III, 15-O-desmethyl tacrolimus [endoplasmic reticulum] → 15-DMT or M-III, 15-O-desmethyl tacrolimus [cytosol] Closed in the default model.

260. efflux of 15-O-desmethyl tacrolimus into intestinal lumen by ABC transporter
   ATP [cytosol] + H2O [cytosol] + 15-DMT or M-III, 15-O-desmethyl tacrolimus [cytosol] → ADP [cytosol] + H+ [cytosol] + Pi [cytosol] + 15-DMT or M-III, 15-O-desmethyl tacrolimus [extracellular]
   Evidence: PMID 12190331 Closed in the default model.

261. exit of 15-O-desmethyl tacrolimus into portal blood
   15-DMT or M-III, 15-O-desmethyl tacrolimus [cytosol] → 15-DMT or M-III, 15-O-desmethyl tacrolimus [extracellular]
   Evidence: PMID 12676880, 8732283, 12676880 Closed in the default model.

262. glucuronidation of 1-OH-midazolam in enterocytes
   UDP-glucuronate + 1'-OH-midazolam → H+ + UDP + 1'-OH-midazolam-glucuronide  (endoplasmic reticulum)
   Genes: UGT2B4 or UGT2B7 or UGT1A4
   Evidence: PMID 17998299 Closed in the default model.

263. 1HMDGLUCitr
   1'-OH-midazolam-glucuronide [endoplasmic reticulum] → 1'-OH-midazolam-glucuronide [cytosol] Closed in the default model.

264. oxidation of midazolam to 1-OH-midazolam in hepatocytes, EC 1.14.13.-, 1.14.14.1
   H+ + NADPH + O2 + Midazolam → H2O + NADP+ + 1'-OH-midazolam  (endoplasmic reticulum)
   Genes: CYP3A5 or CYP3A4
   Evidence: PMID 8689807, 3196361, 8185679, 18256203, 17635335 Closed in the default model.

265. 1OHMDZitr
   1'-OH-midazolam [endoplasmic reticulum] → 1'-OH-midazolam [cytosol] Closed in the default model.

266. efflux of 1-OH-midazolam into portal blood
   1'-OH-midazolam [cytosol] → 1'-OH-midazolam [extracellular]
   Evidence: PMID 17498391 Closed in the default model.

267. demethylation of tacrolimus to 31-O-desmethyl tacrolimus in hepatocytes
   H+ + SAH + Tacrolimus → SAM + 31-DMT or M-II, 31-O-desmethyl tacrolimus  (endoplasmic reticulum)
   Evidence: PMID 16501005, 12190331, 7536652, 1382896 Closed in the default model.

268. 31DMTitr
   31-DMT or M-II, 31-O-desmethyl tacrolimus [endoplasmic reticulum] → 31-DMT or M-II, 31-O-desmethyl tacrolimus [cytosol] Closed in the default model.

269. efflux of 31-O-desmethyl tacrolimus into intestinal lumen by ABC transporter
   ATP [cytosol] + H2O [cytosol] + 31-DMT or M-II, 31-O-desmethyl tacrolimus [cytosol] → ADP [cytosol] + H+ [cytosol] + Pi [cytosol] + 31-DMT or M-II, 31-O-desmethyl tacrolimus [extracellular]
   Evidence: PMID 12190331 Closed in the default model.

270. exit of 31-O-desmethyl tacrolimus into portal blood
   31-DMT or M-II, 31-O-desmethyl tacrolimus [cytosol] → 31-DMT or M-II, 31-O-desmethyl tacrolimus [extracellular]
   Evidence: PMID 12676880, 8732283, 12676880 Closed in the default model.

271. conversion of pravastatin to 3-alpha-5-beta-dihydroxy pravastatin in entercoytes, EC 1.14.13.-
   H+ + 2 NADPH + 2 O2 + pravastatin → 2 H2O + 2 NADP+ + 3'-alpha,5'beta-dihydroxy-pravastatin / 3'-alpha5'beta6'beta-trihydroxy pravastatin  (endoplasmic reticulum)
   Genes: CYP3A4
   Evidence: PMID 9929499, 1680649, 9804052, 11192473 Closed in the default model.

272. 35DHPVSitr
   3'-alpha,5'beta-dihydroxy-pravastatin / 3'-alpha5'beta6'beta-trihydroxy pravastatin [endoplasmic reticulum] → 3'-alpha,5'beta-dihydroxy-pravastatin / 3'-alpha5'beta6'beta-trihydroxy pravastatin [cytosol] Closed in the default model.

273. 3-alpha-5-beta-dihydroxy pravastatin exit into portal blood
   3'-alpha,5'beta-dihydroxy-pravastatin / 3'-alpha5'beta6'beta-trihydroxy pravastatin [cytosol] → 3'-alpha,5'beta-dihydroxy-pravastatin / 3'-alpha5'beta6'beta-trihydroxy pravastatin [extracellular]
   Evidence: PMID 11192473 Closed in the default model.

274. uptake of 3-alpha-5-beta-dihydroxy pravastatin by hepatocytes
   HCO3- [cytosol] + 3'-alpha,5'beta-dihydroxy-pravastatin / 3'-alpha5'beta6'beta-trihydroxy pravastatin [extracellular] → HCO3- [extracellular] + 3'-alpha,5'beta-dihydroxy-pravastatin / 3'-alpha5'beta6'beta-trihydroxy pravastatin [cytosol]
   Genes: SLCO1B1 or SLCO2B1
   Evidence: PMID 17177112 Closed in the default model.

275. formation of 3,5-dihydrodoil simvastatin, EC 1.14.13.-, 1.14.14.1
   H+ + NADPH + O2 + simvastatin lactone form → NADP+ + 3',5'-dihydrodiol-simvastatin-lactone form  (endoplasmic reticulum)
   Genes: CYP2D6 or CYP3A5 or CYP2C8 or CYP3A4
   Evidence: PMID 9321523 Closed in the default model.

276. 35DSMVitr
   3',5'-dihydrodiol-simvastatin-lactone form [endoplasmic reticulum] → 3',5'-dihydrodiol-simvastatin-lactone form [cytosol] Closed in the default model.

277. efflux of 3,5-dihydrodiol-simvastatin-lactone form into bile
   ATP [cytosol] + H2O [cytosol] + 3',5'-dihydrodiol-simvastatin-lactone form [cytosol] → ADP [cytosol] + H+ [cytosol] + Pi [cytosol] + 3',5'-dihydrodiol-simvastatin-lactone form [extracellular] Closed in the default model.

278. conversion of 3-hydroxy-lovastatin lactone to acid form, EC 3.1.1.2
   H2O + 3''-hydroxy-lovastatin lactone form → H+ + 3''-hydroxy-lovastatin acid form  (cytosol)
   Genes: PON3
   Evidence: PMID 1929403 Closed in the default model.

279. release of 3-hydroxy-lovastatin acid form into bile
   ATP [cytosol] + H2O [cytosol] + 3''-hydroxy-lovastatin acid form [cytosol] → ADP [cytosol] + H+ [cytosol] + Pi [cytosol] + 3''-hydroxy-lovastatin acid form [extracellular]
   Evidence: PMID 1929403 Closed in the default model.

Subsystem: Drug metabolism